Fatty Acid Metabolism in Dehalobacterium formicoaceticum DMC
Subsystem of EMBL GEMs Dehalobacterium formicoaceticum DMC, a genome-scale metabolic model of Dehalobacterium formicoaceticum DMC. It holds 4 reactions.
The model file names no subsystems; reactions are grouped by the subsystem or pathway that their identifiers have in BiGG, VMH, KEGG or MetaCyc, so a group may be only a fragment of its pathway.

- ATP + 7 Coenzyme A + 6 Flavin adenine dinucleotide oxidized + 6 H2O + 6 Nicotinamide adenine dinucleotide + Tetradecanoate (n-C14:0) => 7 Acetyl-CoA + AMP + 6 Flavin adenine dinucleotide reduced + 6 H+ + 6 Nicotinamide adenine dinucleotide - reduced + Diphosphate in the cytosol. Fatty acid oxidation (tetradecanoate), no gene assigned.
- ATP + 9 Coenzyme A + 7 Flavin adenine dinucleotide oxidized + 8 H2O + 8 Nicotinamide adenine dinucleotide + Octadecenoate (n-C18:1) => 9 Acetyl-CoA + AMP + 7 Flavin adenine dinucleotide reduced + 8 H+ + 8 Nicotinamide adenine dinucleotide - reduced + Diphosphate in the cytosol. FAO10, no gene assigned.
- ATP + 8 Coenzyme A + 7 Flavin adenine dinucleotide oxidized + 7 H2O + Hexadecanoate (n-C16:0) + 7 Nicotinamide adenine dinucleotide => 8 Acetyl-CoA + AMP + 7 Flavin adenine dinucleotide reduced + 7 H+ + 7 Nicotinamide adenine dinucleotide - reduced + Diphosphate in the cytosol. Fatty acid oxidation (n-C16:0), no gene assigned.
- ATP + 9 Coenzyme A + 8 Flavin adenine dinucleotide oxidized + 8 H2O + 8 Nicotinamide adenine dinucleotide + Octadecanoate (n-C18:0) => 9 Acetyl-CoA + AMP + 8 Flavin adenine dinucleotide reduced + 8 H+ + 8 Nicotinamide adenine dinucleotide - reduced + Diphosphate in the cytosol. Fatty acid oxidation (octadecanoate), no gene assigned.